One subsystem of akk_GCF_023516715.1 (Zhangjyfree/fast-mic-manuscript), a genome-scale metabolic model of an organism or community that the file does not name: 6 reactions and 3 genes.

reaction | equation | compartment | EC | gene rule | PMID
ATP:nicotinamide-nucleotide adenylyltransferase | ATP + Nicotinamide ribonucleotide ⇌ PPi + NAD | cytosol | 2.7.7.18 | - | -
glycerone phosphate:iminosuccinate alkyltransferase (cyclizing) | Iminoaspartate + Glycerone-phosphate → 2 H2O + Phosphate + Quinolinate | cytosol | 2.5.1.72 | NZ_JAMGSI010000001_1_1174 | -
Nicotinate-nucleotide:pyrophosphate phosphoribosyltransferase (carboxylating) | H+ + PRPP + Quinolinate → PPi + CO2 + Nicotinate ribonucleotide | cytosol | 2.4.2.19 | NZ_JAMGSI010000002_1_34 | -
ATP:nicotinamide-nucleotide adenylyltransferase | ATP + Nicotinate ribonucleotide ⇌ PPi + Deamido-NAD | cytosol | 2.7.7.18 | - | -
deamido-NAD+:ammonia ligase (AMP-forming) | NH3 + ATP + Deamido-NAD → PPi + 2 H+ + NAD + AMP | cytosol | 6.3.5.1 | NZ_JAMGSI010000002_1_748 | -
Deamido-NAD+:L-glutamine amido-ligase (AMP-forming) | H2O + ATP + Deamido-NAD + L-Glutamine → PPi + 2 H+ + NAD + AMP + L-Glutamate | cytosol | 6.3.5.1 | NZ_JAMGSI010000002_1_748 | -

Genes: NZ_JAMGSI010000002_1_748, NZ_JAMGSI010000002_1_34, NZ_JAMGSI010000001_1_1174

Subsystem: NAD de novo biosynthesis III